# Phenazine biosynthesis - Haloarcula marismortui ATCC 43049
KEGG pathway hma00405
Organism: Haloarcula marismortui ATCC 43049 (Prokaryotes > Archaea > Methanobacteriota > Haloarcula)
Genes are placed on KEGG's reference pathway by orthology. The organism may not use every step.
Class: Metabolism > Biosynthesis of other secondary metabolites

## Reactions
  (5S,6S)-6-Amino-5-hydroxycyclohexa-1,3-diene-1-carboxylate <=> (1R,6S)-6-Amino-5-oxocyclohex-2-ene-1-carboxylate (R09707, EC 5.3.3.17). Catalysed by trans-2,3-dihydro-3-hydroxyanthranilate isomerase: phzC (rrnAC2502).
  Chorismate => Anthranilate. Chorismate + L-Glutamine <=> Anthranilate + Pyruvate + L-Glutamate (R00986, EC 4.1.3.27). Catalysed by anthranilate synthase component I: trpE2 (rrnAC1518), trpE1 (rrnAC0709), trpE3 (pNG7327); anthranilate synthase component II: trpG1 (rrnAC1517), trpD2 (rrnAC0710), trpG2 (pNG7325).
